Path2Models BMID000000142833: Pyruvate metabolism
Organism: Salmonella enterica subsp. enterica serovar Typhi str. Ty21a
26 reactions and 33 genes.
The model assigns no subsystems; reactions are grouped by the KEGG pathway of their KEGG reaction, so a group may be only a fragment of its pathway. Arrows are two-way because the pipeline did not curate directions.

- H2O + fumarate(2-) <-> (S)-malate in the intracellular. (S)-malate hydro-lyase (fumarate-forming) (EC 4.2.1.2), encoded by MetaCyc_GH9O_1847_MONOMER or MetaCyc_GH9O_2758_MONOMER.
- H2O + acetyl-CoA(4-) + glyoxylate <-> H(+) + CoA + (S)-malate in the intracellular. acetyl-CoA:glyoxylate C-acetyltransferase (thioester-hydrolysing, carboxymethyl-forming) (EC 2.3.3.9, 4.1.3.2), encoded by MetaCyc_GH9O_5165_MONOMER.
- H(+) + oxaloacetate + NADPH <-> NADP(+) + (S)-malate in the intracellular. (S)-malate:NADP+ oxidoreductase (EC 1.1.1.299, 1.1.1.82), encoded by MetaCyc_GH9O_1730_MONOMER or MetaCyc_GH9O_4175_MONOMER.
- NAD(+) + (S)-malate <-> NADH(2-) + CO(2) + pyruvate in the intracellular. (S)-malate:NAD+ oxidoreductase (decarboxylating) (EC 1.1.1.38, 1.1.1.39, 1.1.1.40, 4.1.1.3), encoded by MetaCyc_GH9O_479_MONOMER or MetaCyc_GH9O_1730_MONOMER or MetaCyc_GH9O_4175_MONOMER.
- H(+) + CO(2) + reduced ferredoxin + acetyl-CoA(4-) <-> CoA + oxidized ferredoxin + pyruvate in the intracellular. pyruvate:ferredoxin 2-oxidoreductase (CoA-acetylating) (EC 1.2.7.-, 1.2.7.1), no gene assigned.
- H(+) + NADH(2-) + pyruvate <-> (R)-lactate + NAD(+) in the intracellular. (R)-Lactate:NAD+ oxidoreductase (EC 1.1.1.28), encoded by MetaCyc_GH9O_850_MONOMER or MetaCyc_GH9O_1622_MONOMER.
- H(+) + (R)-lactate + glutathione <-> (R)-S-lactoylglutathionate(1-) + H2O in the intracellular. (R)-S-Lactoylglutathione hydrolase (EC 3.1.2.6), encoded by MetaCyc_GH9O_3345_MONOMER.
- methylglyoxal + glutathione <-> (R)-S-lactoylglutathionate(1-) in the intracellular. (R)-S-Lactoylglutathione methylglyoxal-lyase (isomerizing) (EC 4.4.1.5), encoded by MetaCyc_GH9O_1883_MONOMER.
- H(+) + NADH(2-) + acetyl-CoA(4-) <-> CoA + acetaldehyde + NAD(+) in the intracellular. acetaldehyde:NAD+ oxidoreductase (CoA-acetylating) (EC 1.2.1.10), encoded by MetaCyc_GH9O_1491_MONOMER.
- H2O + acetaldehyde + NAD(+) <-> 2 H(+) + NADH(2-) + acetate in the intracellular. Acetaldehyde:NAD+ oxidoreductase (EC 1.17.1.4, 1.2.1.18, 1.2.1.19, 1.2.1.21, 1.2.1.22, 1.2.1.24, 1.2.1.28, 1.2.1.3, 1.2.1.31, 1.2.1.32, 1.2.1.36, 1.2.1.39, 1.2.1.41, 1.2.1.46, 1.2.1.47, 1.2.1.48, 1.2.1.5, 1.2.1.69, 1.2.1.8, 1.5.1.12), no gene assigned.
- acetyl phosphate(2-) + ADP <-> acetate + ATP in the intracellular. ATP:acetate phosphotransferase (EC 2.7.2.1, 2.7.2.15), encoded by MetaCyc_GH9O_635_MONOMER or MetaCyc_GH9O_4035_MONOMER.
- CoA + acetate + ATP <-> acetyl-CoA(4-) + ADP + phosphate in the intracellular. Acetate:CoA ligase (ADP-forming) (EC 6.2.1.13), encoded by MetaCyc_GH9O_5259_MONOMER.
- H2O + acetyl-CoA(4-) + 3-methyl-2-oxobutanoate <-> H(+) + CoA + (2S)-2-isopropylmalate(2-) in the intracellular. acetyl-CoA:3-methyl-2-oxobutanoate C-acetyltransferase (thioester-hydrolysing, carboxymethyl-forming) (EC 2.3.3.13, 4.1.3.12), encoded by MetaCyc_GH9O_142_MONOMER.
- CoA + acetyl phosphate(2-) <-> acetyl-CoA(4-) + phosphate in the intracellular. acetyl-CoA:phosphate acetyltransferase (EC 2.3.1.8), encoded by MetaCyc_GH9O_484_MONOMER or MetaCyc_GH9O_634_MONOMER.
- CoA + pyruvate <-> acetyl-CoA(4-) + formate in the intracellular. Acetyl-CoA:formate C-acetyltransferase (EC 1.97.1.4, 2.3.1.54), encoded by MetaCyc_GH9O_5087_MONOMER.
- H(+) + NADH(2-) + pyruvate <-> (S)-lactate + NAD(+) in the intracellular. (S)-Lactate:NAD+ oxidoreductase (EC 1.1.1.27), encoded by MetaCyc_GH9O_4579_MONOMER.
- H2O + (S)-lactaldehyde + NAD(+) <-> 2 H(+) + NADH(2-) + (S)-lactate in the intracellular. (S)-lactaldehyde:NAD+ oxidoreductase (EC 1.2.1.-, 1.2.1.21, 1.2.1.22), encoded by MetaCyc_GH9O_3459_MONOMER.
- H(+) + NADH(2-) + oxaloacetate <-> NAD(+) + (S)-malate in the intracellular. (S)-malate:NAD+ oxidoreductase (EC 1.1.1.299, 1.1.1.37, 1.1.1.38), no gene assigned.
- CO(2) + pyruvate + NADPH <-> NADP(+) + (S)-malate in the intracellular. (S)-Malate:NADP+ oxidoreductase(oxaloacetate-decarboxylating) (EC 1.1.1.38, 1.1.1.39, 1.1.1.40, 4.1.1.3), encoded by MetaCyc_GH9O_479_MONOMER or MetaCyc_GH9O_1730_MONOMER or MetaCyc_GH9O_4175_MONOMER.
- H(+) + H(+) + pyruvate + Thiamine diphosphate <-> CO(2) + 2-Hydroxyethyl-ThPP in the intracellular. pyruvate:thiamin diphosphate acetaldehydetransferase (decarboxylating) (EC 1.2.4.1, 2.2.1.6, 4.1.1.1), encoded by MetaCyc_GH9O_188_MONOMER or MetaCyc_GH9O_2586_MONOMER.
- CO(2) + phosphoenolpyruvate + phosphate <-> diphosphate(3-) + oxaloacetate in the intracellular. diphosphate:oxaloacetate carboxy-lyase (transphosphorylating;phosphoenolpyruvate-forming) (EC 4.1.1.38), encoded by MetaCyc_GH9O_4345_MONOMER or MetaCyc_GH9O_5094_MONOMER.
- H(+) + oxaloacetate + GTP <-> CO(2) + GDP(2-) + phosphoenolpyruvate in the intracellular. GTP:oxaloacetate carboxy-lyase (adding GTP;phosphoenolpyruvate-forming) (EC 4.1.1.32), encoded by MetaCyc_GH9O_4345_MONOMER or MetaCyc_GH9O_5094_MONOMER.
- CO(2) + ADP + phosphoenolpyruvate <-> ATP + oxaloacetate in the intracellular. ATP:oxaloacetate carboxy-lyase (transphosphorylating;phosphoenolpyruvate-forming) (EC 4.1.1.49), encoded by MetaCyc_GH9O_4345_MONOMER or MetaCyc_GH9O_5094_MONOMER.
- H(+) + oxaloacetate <-> CO(2) + pyruvate in the intracellular. oxaloacetate carboxy-lyase (pyruvate-forming) (EC 1.1.1.38, 1.1.1.40, 4.1.1.-, 4.1.1.3), encoded by MetaCyc_GH9O_65_MONOMER or MetaCyc_GH9O_66_MONOMER or MetaCyc_GH9O_2752_MONOMER or MetaCyc_GH9O_2753_MONOMER or MetaCyc_GH9O_4168_MONOMER or MetaCyc_GH9O_4169_MONOMER.
- H2O + pyruvate + ATP <-> 2 H(+) + AMP + phosphoenolpyruvate + phosphate in the intracellular. ATP:pyruvate,water phosphotransferase (EC 2.7.9.2), encoded by MetaCyc_GH9O_1982_MONOMER.
- pyruvate + ATP <-> H(+) + ADP + phosphoenolpyruvate in the intracellular. ATP:pyruvate 2-O-phosphotransferase (EC 2.7.1.40), encoded by MetaCyc_GH9O_1276_MONOMER or MetaCyc_GH9O_1948_MONOMER.